# Taurine and hypotaurine metabolism - Alteromonas australica DE170
KEGG pathway aaus00430
Organism: Alteromonas australica DE170 (Prokaryotes > Bacteria > other Gammaproteobacteria > Alteromonas)
Projected from a reference pathway through KEGG orthologs, so not all of it need apply to this organism.
Class: Metabolism > Metabolism of other amino acids

## Reactions
  Acetyl phosphate <=> Acetate. ATP + Acetate <=> ADP + Acetyl phosphate (R00315, EC 2.7.2.1). Catalysed by acetate kinase: EP12_07575.
  L-Cysteate => Taurine. L-Cysteate <=> Taurine + CO2 (R01682, EC 4.1.1.15). Catalysed by glutamate decarboxylase: EP12_17875.
  Taurine => 5-L-Glutamyl-taurine. (5-L-Glutamyl)-peptide + Taurine <=> Peptide + 5-L-Glutamyl-taurine (R01687, EC 2.3.2.2). Catalysed by gamma-glutamyltranspeptidase / glutathione hydrolase: EP12_02220, EP12_02745, EP12_11475.
  L-Alanine <=> Pyruvate. L-Alanine + NAD+ + H2O <=> Pyruvate + Ammonia + NADH + H+ (R00396, EC 1.4.1.1). Catalysed by alanine dehydrogenase: EP12_11135.
  3-Sulfino-L-alanine => Hypotaurine. 3-Sulfino-L-alanine <=> Hypotaurine + CO2 (R02466, EC 4.1.1.15). Catalysed by glutamate decarboxylase: EP12_17875.
